Lipopolysaccharide biosynthesis in Escherichia coli E110019
Subsystem of AGORA2 Escherichia coli E110019, a genome-scale metabolic model of Escherichia coli E110019, version 2.01. It holds 30 reactions and 30 genes.

- D-Arabinose 5-phosphate + H2O + Phosphoenolpyruvate ⇌ 3-Deoxy-D-manno-octulosonate 8-phosphate + phosphate in the cytosol. 3-deoxy-D-manno-octulosonic-acid 8-phosphate synthease, reversible (EC 2.5.1.55), encoded by ECE110019_RS16630.
- H2O + 3-Deoxy-D-manno-octulosonate 8-phosphate → 3-Deoxy-D-manno-2-octulosonate + phosphate in the cytosol. 3-deoxy-manno-octulosonate-8-phosphatase (EC 3.1.3.45), encoded by ECE110019_RS18460.
- CTP + 3-Deoxy-D-manno-2-octulosonate → CMP-3-deoxy-D-manno-octulosonate + Diphosphate in the cytosol. 3-deoxy-manno-octulosonate cytidylyltransferase (EC 2.7.7.38), encoded by (WP_000011590.1 or ECE110019_RS20875) or (WP_000922446.1 or ECE110019_RS01250 or ECE110019_RS03570).
- CMP-3-deoxy-D-manno-octulosonate + KDO-lipid IV(A) ⇌ CMP + H+ + KDO(2)-lipid IV(A) in the cytosol. 3-deoxy-D-manno-octulosonic acid transferase (EC 2.4.99.13), no gene assigned.
- Dodecanoyl-ACP (n-C12:0ACP) + KDO(2)-lipid IV(A) → acyl carrier protein + KDO(2)-lipid IV(A) with laurate in the cytosol. Endotoxin Synthesis (lauroyl transferase) (EC 2.3.1.-), encoded by ECE110019_RS13560 or ECE110019_RS15310 or ECE110019_RS16115.
- KDO(2)-lipid IV(A) with laurate + Myristoyl-ACP (n-C14:0ACP) → acyl carrier protein + KDO(2)-lipid (A) in the cytosol. Endotoxin Synthesis (myristoyl transferase) (EC 2.3.1.-), no gene assigned.
- ADP-L-glycero-D-manno-heptose + KDO(2)-lipid (A) → ADP + H+ + heptosyl-kdo2-lipidA in the cytosol. heptosyltransferase I (LPS core synthesis) (EC 2.4.1.-), encoded by ECE110019_RS09065.
- ADP-L-glycero-D-manno-heptose + heptosyl-kdo2-lipidA → ADP + H+ + heptosyl-heptosyl-kdo2-lipidA in the cytosol. heptosyltransferase II (LPS core synthesis) (EC 2.4.1.-), encoded by ECE110019_RS09060.
- ATP + heptosyl-heptosyl-kdo2-lipidA → ADP + H+ + phospho-heptosyl-heptosyl-kdo2-lipidA in the cytosol. LPS heptose kinase I (LPS core synthesis) (EC 2.7.1.166), encoded by ECE110019_RS18535.
- ADP-L-glycero-D-manno-heptose + phospho-heptosyl-heptosyl-kdo2-lipidA → ADP + H+ + heptosyl-phospho-heptosyl-heptosyl-kdo2-lipidA in the cytosol. heptosyltransferase III (LPS core synthesis) (EC 2.4.1.-), encoded by ECE110019_RS18545.
- ATP + heptosyl-phospho-heptosyl-heptosyl-kdo2-lipidA → ADP + H+ + phospho-heptosyl-phospho-heptosyl-heptosyl-kdo2-lipidA in the cytosol. LPS heptose kinase II (LPS core synthesis) (EC 2.7.1.167), encoded by ECE110019_RS18525.
- CMP-3-deoxy-D-manno-octulosonate + phospho-heptosyl-phospho-heptosyl-heptosyl-kdo2-lipidA → CMP + H+ + kdo-phospho-heptosyl-phospho-heptosyl-heptosyl-kdo2-lipidA in the cytosol. 3-deoxy-D-manno-octulosonic acid transferase III (LPS core biosynthesis) (EC 2.4.99.12), no gene assigned.
- dTDP-L-rhamnose + kdo-phospho-heptosyl-phospho-heptosyl-heptosyl-kdo2-lipidA → dTDP + H+ + inner core oligosaccharide lipid A (E coli) in the cytosol. rhamnosyltransferase I (LPS core biosynthesis) (EC 2.4.1.-), no gene assigned.
- inner core oligosaccharide lipid A (E coli) + UDPglucose → glucosyl-inner core oligosaccharide lipid A + H+ + UDP in the cytosol. glucosyltransferase I (LPS core synthesis) (EC 2.4.1.-), encoded by ECE110019_RS18540.
- glucosyl-inner core oligosaccharide lipid A + UDPglucose → galactosyl-glucosyl-inner core oligosaccharide lipid A + H+ + UDP in the cytosol. galactosyltransferase I (LPS core synthesis) (EC 2.4.1.-), no gene assigned.
- galactosyl-glucosyl-inner core oligosaccharide lipid A + UDPglucose → glucosyl-galactosyl-glucosyl-inner core oligosaccharide lipid A + H+ + UDP in the cytosol. glucosyltransferase II (LPS core synthesis) (EC 2.4.1.-), encoded by ECE110019_RS18530.
- glucosyl-galactosyl-glucosyl-inner core oligosaccharide lipid A + UDPglucose → glucosyl-glucosyl-galactosyl-glucosyl-inner core oligosaccharide lipid A + H+ + UDP in the cytosol. glucosyltransferase III (LPS core synthesis) (EC 2.4.1.-), no gene assigned.
- ADP-L-glycero-D-manno-heptose + glucosyl-glucosyl-galactosyl-glucosyl-inner core oligosaccharide lipid A → ADP + core oligosaccharide lipid A + H+ in the cytosol. heptosyltransferase IV (LPS core synthesis) (EC 2.4.1.56), encoded by ECE110019_RS27455 or WP_000311109.1.
- CMP-3-deoxy-D-manno-octulosonate + 2,3,23-Tetrakis(beta-hydroxymyristoyl)-D-glucosaminyl-1,6-beta-D-glucosamine 1,4-bisphosphate → CMP + H+ + KDO-lipid IV(A) in the cytosol. 3-deoxy-D-manno-octulosonic acid transferase (EC 2.4.99.12), no gene assigned.
- Sedoheptulose 7-phosphate ⇌ D-Glycero-D-manno-heptose 7-phosphate in the cytosol. sedoheptulose 7-phosphate isomerase (reversible) (EC 5.3.1.-), no gene assigned.
- ATP + D-Glycero-D-manno-heptose 7-phosphate → ADP + D-Glycero-D-manno-heptose 1,7-bisphosphate + H+ in the cytosol. D-glycero-D-manno-heptose 7-phosphate kinase (EC 2.7.1.167, 2.7.7.70), no gene assigned.
- D-Glycero-D-manno-heptose 1,7-bisphosphate + H2O → D-Glycero-D-manno-heptose 1-phosphate + phosphate in the cytosol. D-glycero-D-manno-heptose 1,7-bisphosphate phosphatase (EC 3.1.3.82, 3.1.3.83), encoded by ECE110019_RS03705 or WP_001299673.1.
- ATP + D-Glycero-D-manno-heptose 1-phosphate + H+ → ADP-D-glycero-D-manno-heptose + Diphosphate in the cytosol. D-glycero-D-manno-hepose 1-phosphate adenyltransferase (EC 2.7.1.167, 2.7.7.70), no gene assigned.
- ADP-D-glycero-D-manno-heptose → ADP-L-glycero-D-manno-heptose in the cytosol. ADP-D-glycero-D-manno-heptose epimerase (EC 5.1.3.20), encoded by ECE110019_RS09055.
- dTDP-4-dehydro-6-deoxy-L-mannose(2-) + H+ + NADPH ⇌ dTDP-L-rhamnose + NADP+ in the cytosol. dTDP-4-dehydrorhamnose reductase, reversible (EC 1.1.1.133), no gene assigned.
- H2O + UDP-3-O-(3-hydroxytetradecanoyl)-N-acetylglucosamine → Acetate + UDP-3-O-(3-hydroxytetradecanoyl)-D-glucosamine in the cytosol. UDP-3-O-acetylglucosamine deacetylase (EC 3.5.1.108), encoded by ECE110019_RS27325 or WP_000452151.1.
- (R)-3-Hydroxytetradecanoyl-[acyl-carrier protein] + UDP-3-O-(3-hydroxytetradecanoyl)-D-glucosamine → acyl carrier protein + H+ + UDP-2,3-bis(3-hydroxytetradecanoyl)glucosamine in the cytosol. UDP-3-O-(3-hydroxymyristoyl)glucosamine acyltransferase (EC 2.3.1.191), encoded by ECE110019_RS03590.
- 2,3-Bis(3-hydroxytetradecanoyl)-beta-D-glucosaminyl 1-phosphate + UDP-2,3-bis(3-hydroxytetradecanoyl)glucosamine → H+ + Lipid A Disaccharide + UDP in the cytosol. Lipid A disaccaride synthase (EC 2.4.1.182), encoded by WP_000139667.1 or ECE110019_RS03605.
- ATP + Lipid A Disaccharide → ADP + H+ + 2,3,23-Tetrakis(beta-hydroxymyristoyl)-D-glucosaminyl-1,6-beta-D-glucosamine 1,4-bisphosphate in the cytosol. Tetraacyldisaccharide 4kinase (EC 2.7.1.130), encoded by WP_000570540.1 or ECE110019_RS20890.
- H2O + UDP-2,3-bis(3-hydroxytetradecanoyl)glucosamine → 2 H+ + 2,3-Bis(3-hydroxytetradecanoyl)-beta-D-glucosaminyl 1-phosphate + UMP in the cytosol. UDP-sugar hydrolase (EC 3.6.1.45), encoded by ECE110019_RS04280.